Metabolic pathways - Coprococcus sp. ART55/1 (part 3 of 4)
KEGG pathway coo01100
Organism: Coprococcus sp. ART55/1 (Prokaryotes > Bacteria > Clostridia > Coprococcus)
The steps and any description are KEGG's general ones. This genome's genes are matched to them by orthology.

Further reactions:
  Pyruvate <=> Phosphoenolpyruvate. ATP + Pyruvate + Orthophosphate <=> AMP + Phosphoenolpyruvate + Diphosphate (R00206, EC 2.7.9.1). Catalysed by pyruvate, orthophosphate dikinase: CCU_15430.
  2-Oxoglutarate <=> L-Glutamate. L-Glutamate + NADP+ + H2O <=> 2-Oxoglutarate + Ammonia + NADPH + H+ (R00248, EC 1.4.1.13, 1.4.1.4). Catalysed by glutamate dehydrogenase (NADP+): CCU_13410; glutamate synthase (NADPH) large chain: CCU_02050; glutamate synthase (NADPH) small chain: CCU_02040, CCU_13460.
  D-Erythrose 4-phosphate + Glycerone phosphate <=> Sedoheptulose 1,7-bisphosphate. Sedoheptulose 1,7-bisphosphate <=> Glycerone phosphate + D-Erythrose 4-phosphate (R01829, EC 4.1.2.13). Catalysed by fructose-bisphosphate aldolase, class II: CCU_19130.
  5'-Methylthioadenosine <=> 5-Methylthio-D-ribose. 5'-Methylthioadenosine + H2O <=> Adenine + 5-Methylthio-D-ribose (R01401, EC 3.2.2.9). Catalysed by adenosylhomocysteine nucleosidase: CCU_15950.
  Hydroxypyruvate <=> D-Glycerate. D-Glycerate + NAD+ <=> Hydroxypyruvate + NADH + H+ (R01388, EC 1.1.1.29). Catalysed by glycerate dehydrogenase: CCU_20770.
  L-Glutamate <=> L-Glutamyl-tRNA(Glu). tRNA(Glu) + L-Glutamate + ATP <=> L-Glutamyl-tRNA(Glu) + Diphosphate + AMP (R05578, EC 6.1.1.17). Catalysed by glutamyl-tRNA synthetase: CCU_13600.
  2-Phosphoglycolate <=> Glycolate. 2-Phosphoglycolate + H2O <=> Glycolate + Orthophosphate (R01334, EC 3.1.3.18). Catalysed by phosphoglycolate phosphatase: CCU_05090, CCU_20520.
  Malonyl-[acp] methyl ester <=> 3-Ketoglutaryl-[acp] methyl ester. Malonyl-[acp] methyl ester + Malonyl-[acyl-carrier protein] <=> 3-Ketoglutaryl-[acp] methyl ester + CO2 + Acyl-carrier protein (R10115, EC 2.3.1.179). Catalysed by 3-oxoacyl-[acyl-carrier-protein] synthase II: CCU_20600, CCU_22020.
  3-Ketoglutaryl-[acp] methyl ester <=> 3-Hydroxyglutaryl-[acp] methyl ester. 3-Ketoglutaryl-[acp] methyl ester + NADPH + H+ <=> 3-Hydroxyglutaryl-[acp] methyl ester + NADP+ (R10116, EC 1.1.1.100). Catalysed by 3-oxoacyl-[acyl-carrier protein] reductase: CCU_21980.
  Glutaryl-[acp] methyl ester <=> 3-Ketopimeloyl-[acp] methyl ester. Glutaryl-[acp] methyl ester + Malonyl-[acyl-carrier protein] <=> 3-Ketopimeloyl-[acp] methyl ester + CO2 + Acyl-carrier protein (R10119, EC 2.3.1.179). Catalysed by 3-oxoacyl-[acyl-carrier-protein] synthase II: CCU_20600, CCU_22020.
  3-Ketopimeloyl-[acp] methyl ester <=> 3-Hydroxypimeloyl-[acp] methyl ester. 3-Ketopimeloyl-[acp] methyl ester + NADPH + H+ <=> 3-Hydroxypimeloyl-[acp] methyl ester + NADP+ (R10120, EC 1.1.1.100). Catalysed by 3-oxoacyl-[acyl-carrier protein] reductase: CCU_21980.
  Uridine <=> alpha-D-Ribose 1-phosphate. Uridine + Orthophosphate <=> Uracil + alpha-D-Ribose 1-phosphate (R01876, EC 2.4.2.3). Catalysed by uridine phosphorylase: CCU_20730.
  UDP-glucose <=> UDP-glucuronate. UDP-glucose + H2O + 2 NAD+ <=> UDP-glucuronate + 2 NADH + 2 H+ (R00286, EC 1.1.1.22). Catalysed by UDPglucose 6-dehydrogenase: CCU_15170.
  N-Succinyl-2-L-amino-6-oxoheptanedioate <=> N-Succinyl-LL-2,6-diaminoheptanedioate. N-Succinyl-LL-2,6-diaminoheptanedioate + 2-Oxoglutarate <=> N-Succinyl-2-L-amino-6-oxoheptanedioate + L-Glutamate (R04475, EC 2.6.1.17). Catalysed by acetylornithine/N-succinyldiaminopimelate aminotransferase: CCU_01010.
  Phenylacetic acid <=> Phenylacetyl-CoA. ATP + Phenylacetic acid + CoA <=> AMP + Diphosphate + Phenylacetyl-CoA (R02539, EC 6.2.1.30). Catalysed by phenylacetate-CoA ligase: CCU_03320, CCU_18560.
  (3S)-3-Hydroxyadipyl-CoA <=> 3-Oxoadipyl-CoA. (3S)-3-Hydroxyadipyl-CoA + NAD+ <=> 3-Oxoadipyl-CoA + NADH + H+ (R06941, EC 1.1.1.157). Catalysed by 3-hydroxybutyryl-CoA dehydrogenase: CCU_27770.
  Oxaloacetate + Propanoyl-CoA <=> 2-Methylcitrate. 2-Methylcitrate + CoA <=> Propanoyl-CoA + Oxaloacetate + H2O (R00931, EC 2.3.3.5). Catalysed by 2-methylcitrate synthase: CCU_08620.
  L-Leucine <=> 4-Methyl-2-oxopentanoate. L-Leucine + 2-Oxoglutarate <=> 4-Methyl-2-oxopentanoate + L-Glutamate (R01090, EC 2.6.1.42). Catalysed by branched-chain amino acid aminotransferase: CCU_05400.
  Oxaloacetate <=> Phosphoenolpyruvate. ATP + Oxaloacetate <=> ADP + Phosphoenolpyruvate + CO2 (R00341, EC 4.1.1.49). Catalysed by phosphoenolpyruvate carboxykinase (ATP): CCU_03280.
  D-Fructose 6-phosphate <=> D-Mannose 6-phosphate. D-Mannose 6-phosphate <=> D-Fructose 6-phosphate (R00772, EC 5.3.1.8). Catalysed by mannose-6-phosphate isomerase: CCU_23040.
  Oxaloacetate <=> L-Aspartate. L-Aspartate + 2-Oxoglutarate <=> Oxaloacetate + L-Glutamate (R00355, EC 2.6.1.1). Catalysed by aspartate aminotransferase: CCU_20320.
  Pyruvate <=> L-Alanine. L-Alanine + 2-Oxoglutarate <=> Pyruvate + L-Glutamate (R00258, EC 2.6.1.2). Catalysed by alanine-synthesizing transaminase: CCU_18810.
  Anthraniloyl-CoA <=> 2-Methylquinolin-4-ol. Anthraniloyl-CoA + 2 Malonyl-CoA <=> 2-Methylquinolin-4-ol + 3 CO2 + 3 CoA (R12049, EC 2.3.1.-). Catalysed by acyl carrier protein: CCU_16230, CCU_20760.
  Indoleglycerol phosphate <=> Indole. Indoleglycerol phosphate <=> Indole + D-Glyceraldehyde 3-phosphate (R02340, EC 4.2.1.20). Catalysed by tryptophan synthase alpha chain: CCU_19180; tryptophan synthase beta chain: CCU_19190.
  D-4'-Phosphopantothenate <=> (R)-4'-Phosphopantothenoyl-L-cysteine. CTP + D-4'-Phosphopantothenate + L-Cysteine <=> CMP + Diphosphate + (R)-4'-Phosphopantothenoyl-L-cysteine (R04231, EC 6.3.2.5). Catalysed by phosphopantothenoylcysteine decarboxylase / phosphopantothenate---cysteine ligase: CCU_29040.
  (R)-4'-Phosphopantothenoyl-L-cysteine <=> Pantetheine 4'-phosphate. (R)-4'-Phosphopantothenoyl-L-cysteine <=> Pantetheine 4'-phosphate + CO2 (R03269, EC 4.1.1.36). Catalysed by phosphopantothenoylcysteine decarboxylase / phosphopantothenate---cysteine ligase: CCU_29040.
  2-Dehydro-3-deoxy-D-arabino-heptonate 7-phosphate <=> 3-Dehydroquinate. 2-Dehydro-3-deoxy-D-arabino-heptonate 7-phosphate <=> 3-Dehydroquinate + Orthophosphate (R03083, EC 4.2.3.4). Catalysed by 3-dehydroquinate synthase: CCU_26560.
  Shikimate <=> Shikimate 3-phosphate. ATP + Shikimate <=> ADP + Shikimate 3-phosphate (R02412, EC 2.7.1.71). Catalysed by shikimate kinase / 3-dehydroquinate synthase: CCU_26560.
  Acetyl phosphate <=> Acetyl-CoA. Acetyl-CoA + Orthophosphate <=> CoA + Acetyl phosphate (R00230, EC 2.3.1.8). Catalysed by phosphate acetyltransferase: CCU_26880.
  Acetate <=> Acetyl-CoA. ATP + Acetate + CoA <=> AMP + Diphosphate + Acetyl-CoA (R00235, EC 6.2.1.1). Catalysed by acetyl-CoA synthetase: CCU_21250.
  5,10-Methylenetetrahydrofolate <=> 5-Methyltetrahydrofolate. 5-Methyltetrahydrofolate + NAD+ <=> 5,10-Methylenetetrahydrofolate + NADH + H+ (R07168, EC 1.5.1.54). Catalysed by methylenetetrahydrofolate reductase (NADH): CCU_10910.
  2-Oxo-3-hydroxy-4-phosphobutanoate <=> O-Phospho-4-hydroxy-L-threonine. O-Phospho-4-hydroxy-L-threonine + 2-Oxoglutarate <=> 2-Oxo-3-hydroxy-4-phosphobutanoate + L-Glutamate (R05085, EC 2.6.1.52). Catalysed by phosphoserine aminotransferase: CCU_06680.
  Thiamine <=> Thiamin diphosphate. ATP + Thiamine <=> AMP + Thiamin diphosphate (R00619, EC 2.7.6.2). Catalysed by thiamine pyrophosphokinase: CCU_24640.
  Dethiobiotin <=> Biotin. Dethiobiotin + Sulfur donor + 2 S-Adenosyl-L-methionine + 2 e- + 2 H+ <=> Biotin + 2 L-Methionine + 2 5'-Deoxyadenosine (R01078, EC 2.8.1.6). Catalysed by biotin synthase: CCU_11230, CCU_21340.
  L-Threonine <=> 2-Oxobutanoate. L-Threonine <=> 2-Oxobutanoate + Ammonia (R00996, EC 4.3.1.19). Catalysed by threonine dehydratase: CCU_26770.
  7,8-Dihydroneopterin 3'-triphosphate <=> 6-Pyruvoyltetrahydropterin. 7,8-Dihydroneopterin 3'-triphosphate <=> 6-Pyruvoyltetrahydropterin + Triphosphate (R04286, EC 4.2.3.12). Catalysed by 6-pyruvoyltetrahydropterin/6-carboxytetrahydropterin synthase: CCU_02800, CCU_28210.
  Ammonia <=> L-Glutamine. ATP + L-Glutamate + Ammonia <=> ADP + Orthophosphate + L-Glutamine (R00253, EC 6.3.1.2). Catalysed by glutamine synthetase: CCU_03190, CCU_29210.
  L-Aspartate 4-semialdehyde <=> L-2,4-Diaminobutanoate. L-Glutamate + L-Aspartate 4-semialdehyde <=> 2-Oxoglutarate + L-2,4-Diaminobutanoate (R06977, EC 2.6.1.76). Catalysed by diaminobutyrate-2-oxoglutarate transaminase: CCU_15450.
  L-Tyrosine <=> 3-(4-Hydroxyphenyl)pyruvate. L-Tyrosine + 2-Oxoglutarate <=> 3-(4-Hydroxyphenyl)pyruvate + L-Glutamate (R00734, EC 2.6.1.1, 2.6.1.9). Catalysed by histidinol-phosphate aminotransferase: CCU_15780; aspartate aminotransferase: CCU_20320.
  Pantothenate <=> D-4'-Phosphopantothenate. ATP + Pantothenate <=> ADP + D-4'-Phosphopantothenate (R03018, EC 2.7.1.33). Catalysed by type III pantothenate kinase: CCU_02840.
  Dephospho-CoA <=> CoA. ATP + Dephospho-CoA <=> ADP + CoA (R00130, EC 2.7.1.24). Catalysed by dephospho-CoA kinase: CCU_26890.
  L-Serine <=> Pyruvate. L-Serine <=> Pyruvate + Ammonia (R00220, EC 4.3.1.19). Catalysed by threonine dehydratase: CCU_26770.
  Glycolipid 4 <=> Glycolipid 5. UDP-alpha-D-galactofuranose + Glycolipid 4 <=> UDP + Glycolipid 5 (R12080, EC 2.4.1.288). Catalysed by galactofuranosylgalactofuranosylrhamnosyl-N-acetylglucosaminyl-diphospho-decaprenol beta-1,5/1,6-galactofuranosyltransferase: CCU_21620.
  Sulfate <=> Adenylyl sulfate. ATP + Sulfate <=> Diphosphate + Adenylyl sulfate (R00529, EC 2.7.7.4). Catalysed by sulfate adenylyltransferase subunit 1: CCU_23270; sulfate adenylyltransferase subunit 2: CCU_23260.
  Sulfite <=> Hydrogen sulfide. Hydrogen sulfide + 3 NADP+ + 3 H2O <=> Sulfite + 3 NADPH + 3 H+ (R00858, EC 1.8.1.2). Catalysed by anaerobic sulfite reductase subunit C: CCU_23330.
  D-Galactose <=> alpha-D-Galactose (R10619, EC 5.1.3.3). Catalysed by aldose 1-epimerase: CCU_20120.
  Adenylyl sulfate <=> Sulfite. AMP + Sulfite + FAD <=> Adenylyl sulfate + FADH2 (R08553, EC 1.8.99.2). Catalysed by adenylylsulfate reductase, subunit A: CCU_23240; adenylylsulfate reductase, subunit B: CCU_23250.
  (S)-1-Pyrroline-5-carboxylate <=> L-Proline. L-Proline + NAD+ <=> (S)-1-Pyrroline-5-carboxylate + NADH + H+ (R01248, EC 1.5.1.2). Catalysed by pyrroline-5-carboxylate reductase: CCU_21690.
  4-Amino-5-hydroxymethyl-2-methylpyrimidine diphosphate + 4-Methyl-5-(2-phosphooxyethyl)thiazole <=> Thiamin monophosphate. 4-Amino-5-hydroxymethyl-2-methylpyrimidine diphosphate + 4-Methyl-5-(2-phosphooxyethyl)thiazole <=> Diphosphate + Thiamin monophosphate (R03223, EC 2.5.1.3). Catalysed by thiamine-phosphate pyrophosphorylase: CCU_03370.
  Chorismate <=> Prephenate (R01715, EC 5.4.99.5). Catalysed by chorismate mutase / prephenate dehydratase: CCU_11730, CCU_24060.
  Prephenate <=> Phenylpyruvate. Prephenate <=> Phenylpyruvate + H2O + CO2 (R01373, EC 4.2.1.51). Catalysed by chorismate mutase / prephenate dehydratase: CCU_11730, CCU_24060.
  Phenylpyruvate <=> L-Phenylalanine. L-Phenylalanine + 2-Oxoglutarate <=> Phenylpyruvate + L-Glutamate (R00694, EC 2.6.1.1, 2.6.1.9). Catalysed by histidinol-phosphate aminotransferase: CCU_15780; aspartate aminotransferase: CCU_20320.
  alpha-D-Glucose 6-phosphate <=> D-Glucose 1-phosphate. D-Glucose 1-phosphate <=> alpha-D-Glucose 6-phosphate (R00959, EC 5.4.2.2). Catalysed by phosphoglucomutase: CCU_19730, CCU_22890, CCU_22930.
  L-Arogenate <=> L-Phenylalanine. L-Arogenate <=> L-Phenylalanine + H2O + CO2 (R00691, EC 4.2.1.51). Catalysed by chorismate mutase / prephenate dehydratase: CCU_11730, CCU_24060.
  UDP-alpha-D-galactose <=> UDP-alpha-D-galactofuranose (R00505, EC 5.4.99.9). Catalysed by UDP-galactopyranose mutase: CCU_21640.
  Hexadecanoic acid <=> Palmitoyl-CoA. ATP + Hexadecanoic acid + CoA <=> AMP + Palmitoyl-CoA + Diphosphate (R01280, EC 6.2.1.3). Catalysed by long-chain-fatty-acid---CoA ligase: CCU_16240.
  D-Ribose 5-phosphate <=> 5-Phospho-alpha-D-ribose 1-diphosphate. ATP + D-Ribose 5-phosphate <=> AMP + 5-Phospho-alpha-D-ribose 1-diphosphate (R01049, EC 2.7.6.1). Catalysed by ribose-phosphate pyrophosphokinase: CCU_21180.
  D-Ribose 5-phosphate + D-Glyceraldehyde 3-phosphate + L-Glutamine <=> Pyridoxal phosphate. D-Ribose 5-phosphate + D-Glyceraldehyde 3-phosphate + L-Glutamine <=> Pyridoxal phosphate + L-Glutamate + 3 H2O + Orthophosphate (R10089, EC 4.3.3.6). Catalysed by pyridoxal 5'-phosphate synthase pdxS subunit: CCU_01610; pyridoxal 5'-phosphate synthase pdxT subunit: CCU_01620.
  Malonyl-[acyl-carrier protein] + Hexadecanoyl-[acp] <=> 3-Oxostearoyl-[acp]. Hexadecanoyl-[acp] + Malonyl-[acyl-carrier protein] <=> 3-Oxostearoyl-[acp] + Acyl-carrier protein + CO2 (R07762, EC 2.3.1.179). Catalysed by 3-oxoacyl-[acyl-carrier-protein] synthase II: CCU_20600, CCU_22020.
  3-Oxostearoyl-[acp] <=> (3R)-3-Hydroxyoctadecanoyl-[acyl-carrier protein]. 3-Oxostearoyl-[acp] + NADPH + H+ <=> (3R)-3-Hydroxyoctadecanoyl-[acyl-carrier protein] + NADP+ (R07763, EC 1.1.1.100). Catalysed by 3-oxoacyl-[acyl-carrier protein] reductase: CCU_21980.
  Acetoacetyl-CoA <=> (S)-3-Hydroxybutanoyl-CoA. (S)-3-Hydroxybutanoyl-CoA + NADP+ <=> Acetoacetyl-CoA + NADPH + H+ (R01976, EC 1.1.1.157). Catalysed by 3-hydroxybutyryl-CoA dehydrogenase: CCU_27770.
  Crotonoyl-CoA <=> Butanoyl-CoA. Butanoyl-CoA + NAD+ <=> Crotonoyl-CoA + NADH + H+ (R01171, EC 1.3.1.44). Catalysed by enoyl-[acyl-carrier protein] reductase / trans-2-enoyl-CoA reductase (NAD+): CCU_20510.
  Propanoyl-CoA <=> Propanoyl phosphate. Propanoyl-CoA + Orthophosphate <=> Propanoyl phosphate + CoA (R00921, EC 2.3.1.8). Catalysed by phosphate acetyltransferase: CCU_26880.
  L-Glutamate <=> L-Glutamine. L-Glutamine + H2O <=> L-Glutamate + Ammonia (R00256, EC 6.3.5.5). Catalysed by carbamoyl-phosphate synthase large subunit: CCU_27910; carbamoyl-phosphate synthase small subunit: CCU_27920.
  L-Glutamate <=> D-Glutamate (R00260, EC 5.1.1.3). Catalysed by glutamate racemase: CCU_06030.
  2-Oxoglutarate <=> L-Glutamate. 2 L-Glutamate + NADP+ <=> L-Glutamine + 2-Oxoglutarate + NADPH + H+ (R00114, EC 1.4.1.13). Catalysed by glutamate synthase (NADPH) large chain: CCU_02050; glutamate synthase (NADPH) small chain: CCU_02040, CCU_13460.
  (4R)-4-Hydroxy-2-oxoglutarate <=> L-erythro-4-Hydroxyglutamate. L-erythro-4-Hydroxyglutamate + 2-Oxoglutarate <=> (4R)-4-Hydroxy-2-oxoglutarate + L-Glutamate (R05052, EC 2.6.1.1). Catalysed by aspartate aminotransferase: CCU_20320.
  Pyridoxine <=> Pyridoxine phosphate. ATP + Pyridoxine <=> ADP + Pyridoxine phosphate (R01909, EC 2.7.1.35). Catalysed by pyridoxine kinase: CCU_07560, CCU_07670.
  Acetate <=> Acetyl adenylate. ATP + Acetate <=> Diphosphate + Acetyl adenylate (R00316, EC 6.2.1.1). Catalysed by acetyl-CoA synthetase: CCU_21250.
  Acetyl adenylate <=> Acetyl-CoA. Acetyl adenylate + CoA <=> AMP + Acetyl-CoA (R00236, EC 6.2.1.1). Catalysed by acetyl-CoA synthetase: CCU_21250.
  (S)-Lactate <=> Lactoyl-CoA. Lactoyl-CoA + Propanoate <=> (S)-Lactate + Propanoyl-CoA (R01449, EC 2.8.3.1). Catalysed by propionate CoA-transferase: CCU_14540.
  Acetyl phosphate <=> Acetate. Acetyl phosphate + H2O <=> Acetate + Orthophosphate (R00317, EC 3.6.1.7). Catalysed by acylphosphatase: CCU_24150.
  Pyruvate <=> (R)-Lactate. (R)-Lactate + NAD+ <=> Pyruvate + NADH + H+ (R00704, EC 1.1.1.28). Catalysed by D-lactate dehydrogenase: CCU_13850.
  Pyruvate <=> L-Cysteine. L-Cysteine + H2O <=> Hydrogen sulfide + Pyruvate + Ammonia (R00782, EC 4.4.1.13). Catalysed by cysteine-S-conjugate beta-lyase: CCU_23510.
  L-Cystine <=> Thiocysteine. L-Cystine + H2O <=> Pyruvate + Ammonia + Thiocysteine (R02408, EC 4.4.1.13). Catalysed by cysteine-S-conjugate beta-lyase: CCU_23510.
  L-Cysteate <=> 3-Sulfopyruvate. L-Cysteate + 2-Oxoglutarate <=> 3-Sulfopyruvate + L-Glutamate (R02433, EC 2.6.1.1). Catalysed by aspartate aminotransferase: CCU_20320.
  3-Sulfinylpyruvate <=> 3-Sulfino-L-alanine. 3-Sulfino-L-alanine + 2-Oxoglutarate <=> 3-Sulfinylpyruvate + L-Glutamate (R02619, EC 2.6.1.1). Catalysed by aspartate aminotransferase: CCU_20320.
  L-Cysteine + [Enzyme]-cysteine <=> [Enzyme]-S-sulfanylcysteine. [Enzyme]-cysteine + L-Cysteine <=> [Enzyme]-S-sulfanylcysteine + L-Alanine (R07460, EC 2.8.1.7). Catalysed by cysteine desulfurase: CCU_00690, CCU_27710.
  Mercaptopyruvate <=> L-Cysteine. L-Cysteine + 2-Oxoglutarate <=> Mercaptopyruvate + Glutamate (R00896, EC 2.6.1.1). Catalysed by aspartate aminotransferase: CCU_20320.
  Phosphoenolpyruvate <=> Pyruvate. Nucleoside triphosphate + Pyruvate <=> NDP + Phosphoenolpyruvate (R02320, EC 2.7.1.40). Catalysed by pyruvate kinase: CCU_11290.
  Oxaloacetate <=> L-Aspartate. L-Aspartate + H2O + Oxygen <=> Oxaloacetate + Ammonia + Hydrogen peroxide (R00357, EC 1.4.3.16). Catalysed by L-aspartate oxidase: CCU_24280.
  Oxaloacetate <=> Pyruvate. Oxaloacetate + 2 Sodium cation <=> Pyruvate + CO2 + 2 Sodium cation (R12212, EC 7.2.4.2). Catalysed by oxaloacetate decarboxylase (Na+ extruding) subunit alpha: CCU_25790; carboxybiotin decarboxylase: CCU_25780.
  L-Threonine O-3-phosphate <=> D-1-Aminopropan-2-ol O-phosphate. L-Threonine O-3-phosphate <=> D-1-Aminopropan-2-ol O-phosphate + CO2 (R06530, EC 4.1.1.81). Catalysed by threonine-phosphate decarboxylase: CCU_17260.
  Glyoxylate <=> Glycolate. Glycolate + NAD+ <=> Glyoxylate + NADH + H+ (R00717, EC 1.1.1.29). Catalysed by glycerate dehydrogenase: CCU_20770.
  5'-Methylthioadenosine <=> 5'-S-Methyl-5'-thioinosine. 5'-Methylthioadenosine + H2O <=> 5'-S-Methyl-5'-thioinosine + Ammonia (R09660, EC 3.5.4.31). Catalysed by 5-methylthioadenosine/S-adenosylhomocysteine deaminase: CCU_06210.
  Mandelonitrile <=> Prunasin. Prunasin + H2O <=> Mandelonitrile + D-Glucose (R02558, EC 3.2.1.21). Catalysed by beta-glucosidase: CCU_13560.
  Prunasin <=> Amygdalin. Prunasin + D-Glucose <=> Amygdalin + H2O (R02985, EC 3.2.1.21). Catalysed by beta-glucosidase: CCU_13560.
  Quercetin <=> Isoquercitrin. Isoquercitrin + H2O <=> Quercetin + beta-D-Glucose (R13065, EC 3.2.1.21). Catalysed by beta-glucosidase: CCU_13560.
  Glycerone phosphate <=> Methylglyoxal. Glycerone phosphate <=> Methylglyoxal + Orthophosphate (R01016, EC 4.2.3.3). Catalysed by methylglyoxal synthase: CCU_16540.
  D-Fructose 6-phosphate <=> D-Fructose 1,6-bisphosphate. Diphosphate + D-Fructose 6-phosphate <=> Orthophosphate + D-Fructose 1,6-bisphosphate (R00764, EC 2.7.1.90). Catalysed by ATP-dependent phosphofructokinase / diphosphate-dependent phosphofructokinase: CCU_02030, CCU_17580.
  GTP <=> Guanosine 3'-diphosphate 5'-triphosphate. ATP + GTP <=> AMP + Guanosine 3'-diphosphate 5'-triphosphate (R00429, EC 2.7.6.5). Catalysed by GTP diphosphokinase / guanosine-3',5'-bis(diphosphate) 3'-diphosphatase: CCU_18120; GTP pyrophosphokinase: CCU_05250, CCU_26070.
  Guanosine 3'-diphosphate 5'-triphosphate <=> Guanosine 3',5'-bis(diphosphate). Guanosine 3'-diphosphate 5'-triphosphate + H2O <=> Guanosine 3',5'-bis(diphosphate) + Orthophosphate (R03409, EC 3.6.1.11, 3.6.1.40). Catalysed by exopolyphosphatase / guanosine-5'-triphosphate,3'-diphosphate pyrophosphatase: CCU_11720.
  Guanosine 3',5'-bis(diphosphate) <=> GDP. Guanosine 3',5'-bis(diphosphate) + H2O <=> GDP + Diphosphate (R00336, EC 3.1.7.2). Catalysed by GTP diphosphokinase / guanosine-3',5'-bis(diphosphate) 3'-diphosphatase: CCU_18120; guanosine-3',5'-bis(diphosphate) 3'-pyrophosphohydrolase: CCU_05010.
  GDP <=> GTP. GTP + Pyruvate <=> GDP + Phosphoenolpyruvate (R00430, EC 2.7.1.40). Catalysed by pyruvate kinase: CCU_11290.
  GTP <=> 3',5'-Cyclic GMP. GTP <=> 3',5'-Cyclic GMP + Diphosphate (R00434, EC 4.6.1.1). Catalysed by adenylate cyclase: CCU_11980.
  dGTP <=> dGMP. dGTP + H2O <=> dGMP + Diphosphate (R01855, EC 3.6.1.-). Catalysed by XTP/dITP diphosphohydrolase: CCU_17180.
  dGTP <=> Deoxyguanosine. dGTP + H2O <=> Deoxyguanosine + Triphosphate (R01856, EC 3.1.5.1). Catalysed by dGTPase: CCU_12740.
  GTP <=> dGTP. GTP + Formate <=> dGTP + CO2 + H2O (R11633, EC 1.1.98.6). Catalysed by ribonucleoside-triphosphate reductase (formate): CCU_08970.
  Dihydrofolate <=> Folate. Dihydrofolate + NAD+ <=> Folate + NADH + H+ (R02235, EC 1.5.1.3). Catalysed by dihydrofolate reductase: CCU_27850.
  Folate <=> Tetrahydrofolate. Tetrahydrofolate + 2 NAD+ <=> Folate + 2 NADH + 2 H+ (R00937, EC 1.5.1.3). Catalysed by dihydrofolate reductase: CCU_27850.
  Folinic acid <=> 5,10-Methenyltetrahydrofolate. ATP + Folinic acid + H+ <=> ADP + Orthophosphate + 5,10-Methenyltetrahydrofolate (R02301, EC 6.3.3.2). Catalysed by 5-formyltetrahydrofolate cyclo-ligase: CCU_26320.
  Tetrahydrofolate <=> 10-Formyltetrahydrofolate. L-Methionyl-tRNA + 10-Formyltetrahydrofolate <=> Tetrahydrofolate + N-Formylmethionyl-tRNA (R03940, EC 2.1.2.9). Catalysed by methionyl-tRNA formyltransferase: CCU_24560.
  Tetrahydrofolate <=> 5,10-Methenyltetrahydrofolate. 5'-Phosphoribosylglycinamide + 5,10-Methenyltetrahydrofolate + H2O <=> 5'-Phosphoribosyl-N-formylglycinamide + Tetrahydrofolate (R04326, EC 2.1.2.2). Catalysed by phosphoribosylglycinamide formyltransferase 1: CCU_28980.
  Folate <=> Tetrahydrofolate. Tetrahydrofolate + 2 NADP+ <=> Folate + 2 NADPH + 2 H+ (R00940, EC 1.5.1.3). Catalysed by dihydrofolate reductase: CCU_27850.
  Dihydrofolate <=> Folate. Dihydrofolate + NADP+ <=> Folate + NADPH + H+ (R02236, EC 1.5.1.3). Catalysed by dihydrofolate reductase: CCU_27850.
  L-Methionine <=> Methanethiol. O-Acetyl-L-homoserine + Methanethiol <=> L-Methionine + Acetate (R00651, EC 2.5.1.49). Catalysed by O-acetylhomoserine (thiol)-lyase: CCU_13740, CCU_23320, CCU_23650.
  AMP <=> Adenine. AMP + Diphosphate <=> Adenine + 5-Phospho-alpha-D-ribose 1-diphosphate (R00190, EC 2.4.2.7). Catalysed by adenine phosphoribosyltransferase: CCU_18130.
  ATP <=> 3',5'-Cyclic AMP. ATP <=> 3',5'-Cyclic AMP + Diphosphate (R00089, EC 4.6.1.1). Catalysed by adenylate cyclase: CCU_11980.
  dATP <=> dADP. dATP + Pyruvate <=> dADP + Phosphoenolpyruvate (R01138, EC 2.7.1.40). Catalysed by pyruvate kinase: CCU_11290.
  dADP <=> dAMP. ATP + dAMP <=> ADP + dADP (R01547, EC 2.7.4.3). Catalysed by adenylate kinase: CCU_10390.
  ATP <=> dATP. ATP + Formate <=> dATP + CO2 + H2O (R11634, EC 1.1.98.6). Catalysed by ribonucleoside-triphosphate reductase (formate): CCU_08970.
  Sulfite <=> Hydrogen sulfide. Sulfite + 3 NADH + 3 H+ <=> Hydrogen sulfide + 3 NAD+ + 3 H2O (R10146). Catalysed by anaerobic sulfite reductase subunit C: CCU_23330.
  1-(5'-Phosphoribosyl)-5-amino-4-imidazolecarboxamide <=> 5-Amino-4-imidazolecarboxyamide. 1-(5'-Phosphoribosyl)-5-amino-4-imidazolecarboxamide + Diphosphate <=> 5-Amino-4-imidazolecarboxyamide + 5-Phospho-alpha-D-ribose 1-diphosphate (R04378, EC 2.4.2.7). Catalysed by adenine phosphoribosyltransferase: CCU_18130.
  Dimethylallyl diphosphate <=> tRNA containing 6-isopentenyladenosine. Dimethylallyl diphosphate + tRNA adenine <=> Diphosphate + tRNA containing 6-isopentenyladenosine (R01122, EC 2.5.1.75). Catalysed by tRNA dimethylallyltransferase: CCU_26370.
  3-Methyl-2-oxobutanoic acid <=> L-Valine. L-Valine + Pyruvate <=> 3-Methyl-2-oxobutanoic acid + L-Alanine (R01215, EC 2.6.1.66). Catalysed by alanine-synthesizing transaminase: CCU_18810.
  2-Oxobutanoate <=> Propanoyl-CoA. 2 Oxidized ferredoxin + 2-Oxobutanoate + CoA <=> 2 Reduced ferredoxin + Propanoyl-CoA + CO2 + 2 H+ (R01199, EC 1.2.7.1). Catalysed by pyruvate ferredoxin oxidoreductase alpha subunit: CCU_01490; pyruvate ferredoxin oxidoreductase beta subunit: CCU_01500; pyruvate ferredoxin oxidoreductase delta subunit: CCU_01480.
  D-Fructose <=> D-Fructose 6-phosphate. ATP + D-Fructose <=> ADP + D-Fructose 6-phosphate (R00760, EC 2.7.1.4). Catalysed by fructokinase: CCU_01550, CCU_05500, CCU_14180.
  D-Fructose 1-phosphate <=> Glycerone phosphate. D-Fructose 1-phosphate <=> Glycerone phosphate + D-Glyceraldehyde (R02568, EC 4.1.2.13). Catalysed by fructose-bisphosphate aldolase, class II: CCU_19130.
  D-Fructose 1-phosphate <=> D-Fructose 1,6-bisphosphate. ATP + D-Fructose 1-phosphate <=> ADP + D-Fructose 1,6-bisphosphate (R13203, EC 2.7.1.56). Catalysed by 1-phosphofructokinase: CCU_13530.
  D-Fructose <=> D-Fructose 1-phosphate. Protein N(pi)-phospho-L-histidine + D-Fructose <=> Protein histidine + D-Fructose 1-phosphate (R03232, EC 2.7.1.202). Catalysed by fructose PTS system EIIBC or EIIC component: CCU_13520.
  alpha-D-Glucose <=> beta-D-Glucose (R01602, EC 5.1.3.3). Catalysed by aldose 1-epimerase: CCU_20120.
  beta-D-Glucose <=> beta-D-Glucose 6-phosphate. ATP + beta-D-Glucose <=> ADP + beta-D-Glucose 6-phosphate (R01600, EC 2.7.1.2). Catalysed by glucokinase: CCU_03010.
  CTP <=> CMP. CTP + H2O <=> CMP + Diphosphate (R00515, EC 3.6.1.-). Catalysed by nucleoside triphosphate pyrophosphatase: CCU_20310.
  Cytidine <=> Uridine. Cytidine + H2O <=> Uridine + Ammonia (R01878, EC 3.5.4.5). Catalysed by cytidine deaminase: CCU_15530.
  CMP <=> Cytidine. ATP + Cytidine <=> ADP + CMP (R00513, EC 2.7.1.48). Catalysed by uridine kinase: CCU_12690.
  CMP <=> Cytidine. UTP + Cytidine <=> UDP + CMP (R00516). Catalysed by uridine kinase: CCU_12690.
  CMP <=> Cytidine. GTP + Cytidine <=> GDP + CMP (R00517, EC 2.7.1.48). Catalysed by uridine kinase: CCU_12690.
  CMP <=> Cytidine. dATP + Cytidine <=> dADP + CMP (R01548). Catalysed by uridine kinase: CCU_12690.
  CMP <=> Cytidine. dGTP + Cytidine <=> dGDP + CMP (R02091). Catalysed by uridine kinase: CCU_12690.
  CMP <=> Cytidine. dCTP + Cytidine <=> dCDP + CMP (R02371). Catalysed by uridine kinase: CCU_12690.
  CMP <=> Cytidine. dUTP + Cytidine <=> dUDP + CMP (R02372). Catalysed by uridine kinase: CCU_12690.
  CDP <=> CMP. ATP + CMP <=> ADP + CDP (R00512, EC 2.7.4.25). Catalysed by CMP/dCMP kinase: CCU_26590.
  dUDP <=> dUMP. ATP + dUMP <=> ADP + dUDP (R02098, EC 2.7.4.9). Catalysed by dTMP kinase: CCU_18680.
  dUMP <=> dCMP. dCMP + H2O <=> dUMP + Ammonia (R01663, EC 3.5.4.12). Catalysed by dCMP deaminase: CCU_11370.
  dUTP <=> UTP. UTP + Formate <=> dUTP + CO2 + H2O (R11635, EC 1.1.98.6). Catalysed by ribonucleoside-triphosphate reductase (formate): CCU_08970.
  CTP <=> dCTP. CTP + Formate <=> dCTP + CO2 + H2O (R11636, EC 1.1.98.6). Catalysed by ribonucleoside-triphosphate reductase (formate): CCU_08970.
  Glutaconyl-1-CoA <=> Crotonoyl-CoA. Glutaconyl-1-CoA <=> Crotonoyl-CoA + CO2 (R03028, EC 1.3.8.6, 7.2.4.5). Catalysed by carboxybiotin decarboxylase: CCU_25780.
  L-Serine <=> 5,10-Methylenetetrahydromethanopterin. L-Serine + 5,6,7,8-Tetrahydromethanopterin <=> 5,10-Methylenetetrahydromethanopterin + Glycine + H2O (R09099, EC 2.1.2.1). Catalysed by glycine hydroxymethyltransferase: CCU_12840.
  Chitobiose <=> N-Acetyl-D-glucosamine. Chitobiose + H2O <=> 2 N-Acetyl-D-glucosamine (R00022, EC 3.2.1.52). Catalysed by beta-N-acetylhexosaminidase: CCU_22010.
  Chitobiose <=> N-Acetyl-alpha-D-glucosamine 1-phosphate. Chitobiose + Orthophosphate <=> N-Acetyl-D-glucosamine + N-Acetyl-alpha-D-glucosamine 1-phosphate (R09942, EC 2.4.1.280). Catalysed by N,N'-diacetylchitobiose phosphorylase: CCU_25640.
  Hydroxyproline <=> L-1-Pyrroline-3-hydroxy-5-carboxylate. Hydroxyproline + NAD+ <=> L-1-Pyrroline-3-hydroxy-5-carboxylate + NADH + H+ (R03291, EC 1.5.1.2). Catalysed by pyrroline-5-carboxylate reductase: CCU_21690.
  Hydroxyproline <=> L-1-Pyrroline-3-hydroxy-5-carboxylate. Hydroxyproline + NADP+ <=> L-1-Pyrroline-3-hydroxy-5-carboxylate + NADPH + H+ (R03293, EC 1.5.1.2). Catalysed by pyrroline-5-carboxylate reductase: CCU_21690.
  alpha-D-Ribose 1-phosphate <=> D-Ribose 5-phosphate (R01057, EC 5.4.2.2). Catalysed by phosphoglucomutase: CCU_19730, CCU_22890, CCU_22930.
  UMP <=> UTP. UTP + H2O <=> UMP + Diphosphate (R00662, EC 3.6.1.-). Catalysed by nucleoside triphosphate pyrophosphatase: CCU_20310.
  UMP <=> Uracil. UMP + Diphosphate <=> Uracil + 5-Phospho-alpha-D-ribose 1-diphosphate (R00966, EC 2.4.2.9). Catalysed by uracil phosphoribosyltransferase: CCU_08640.
  UMP <=> Uridine. UTP + Uridine <=> UDP + UMP (R00967). Catalysed by uridine kinase: CCU_12690.
  UMP <=> Uridine. GTP + Uridine <=> GDP + UMP (R00968, EC 2.7.1.48). Catalysed by uridine kinase: CCU_12690.
  UMP <=> Uridine. ITP + Uridine <=> IDP + UMP (R00970). Catalysed by uridine kinase: CCU_12690.
